NAD de novo biosynthesis I (from aspartate) in an organism or community that the file does not name
Subsystem of SRR22360821_bin.11 (ParkinsonLab/Chicken_microbiome), a genome-scale metabolic model of an organism or community that the file does not name. It holds 6 reactions and 4 genes.

- ATP + NH3 + Deamido-NAD → 2 H+ + PPi + NAD + AMP in the cytosol. deamido-NAD+:ammonia ligase (AMP-forming) (EC 6.3.5.1), encoded by k141_337_539_2434 or k141_59402_5_1624. KEGG R00189; MetaNetX MNXR101897.
- H2O + ATP + Deamido-NAD + L-Glutamine → 2 H+ + PPi + NAD + AMP + L-Glutamate in the cytosol. Deamido-NAD+:L-glutamine amido-ligase (AMP-forming) (EC 6.3.5.1), encoded by k141_337_539_2434 or k141_59402_5_1624. KEGG R00257; MetaNetX MNXR97678.
- H2O + L-Aspartate + O2 → NH3 + Oxaloacetate + H2O2 in the cytosol. L-Aspartic acid:oxygen oxidoreductase (deaminating) (EC 1.4.3.16), encoded by k141_302_3_1025. KEGG R00357; MetaNetX MNXR96088.
- L-Aspartate + O2 → H+ + H2O2 + Iminoaspartate in the cytosol. L-aspartate:oxygen oxidoreductase (EC 1.4.3.16), encoded by k141_302_3_1025. KEGG R00481; MetaNetX MNXR96094.
- Iminoaspartate + Glycerone-phosphate → 2 H2O + Phosphate + Quinolinate in the cytosol. glycerone phosphate:iminosuccinate alkyltransferase (cyclizing) (EC 2.5.1.72), encoded by k141_30987_2194_3066. KEGG R04292; MetaNetX MNXR103400.
- L-Aspartate + Fumarate → H+ + Iminoaspartate + Succinate in the cytosol. L-aspartate : fumarate oxidoreductase (deaminating) (EC 1.4.3.16), encoded by k141_302_3_1025.

Genes: k141_337_539_2434, k141_59402_5_1624, k141_302_3_1025, k141_30987_2194_3066